One subsystem of AGORA2 Streptococcus agalactiae GB00914, a genome-scale metabolic model of Streptococcus agalactiae GB00914, version 2.01: 469 reactions and 131 genes (part 1 of 3).

- 1-hydroxy S-ibuprofen-glucuronide [extracellular space] + H+ [extracellular space] => 1-hydroxy S-ibuprofen-glucuronide [cytosol] + H+ [cytosol]. Glucuronate transport in via proton symport (in),1-hydroxy S-ibuprofen-glucuronide, no gene assigned.
- 1-hydroxy S-ibuprofen [cytosol] => 1-hydroxy S-ibuprofen [extracellular space]. beta-glucuronidase reaction product export,1-hydroxy S-ibuprofen, no gene assigned.
- 1-OH-midazolam-glucuronide [extracellular space] + H+ [extracellular space] => 1-OH-midazolam-glucuronide [cytosol] + H+ [cytosol]. Glucuronate transport in via proton symport 1-OH-midazolam-glucuronide, no gene assigned.
- 1-OH-midazolam [cytosol] => 1-OH-midazolam [extracellular space]. beta-glucuronidase reaction product export 1-OH-midazolam, no gene assigned.
- 2-hydroxy-atorvastatin-acyl-glucuronide [extracellular space] + H+ [extracellular space] => 2-hydroxy-atorvastatin-acyl-glucuronide [cytosol] + H+ [cytosol]. Glucuronate transport in via proton symport 2-hydroxy-atorvastatin-acyl-glucuronide, no gene assigned.
- 2-hydroxy-atorvastatin-acid / ortho-hydroxy-atorvastatin acid [cytosol] => 2-hydroxy-atorvastatin-acid / ortho-hydroxy-atorvastatin acid [extracellular space]. beta-glucuronidase reaction product export 2-hydroxy-atorvastatin-acid / ortho-hydroxy-atorvastatin acid, no gene assigned.
- 2-hydroxy-atorvastatin-lactone-glucuronide [extracellular space] + H+ [extracellular space] => 2-hydroxy-atorvastatin-lactone-glucuronide [cytosol] + H+ [cytosol]. Glucuronate transport in via proton symport 2-hydroxy-atorvastatin-lactone-glucuronide, no gene assigned.
- 2-hydroxy-atorvastatin-lactone / ortho-hydroxy-atorvastatin lactone [cytosol] => 2-hydroxy-atorvastatin-lactone / ortho-hydroxy-atorvastatin lactone [extracellular space]. beta-glucuronidase reaction product export 2-hydroxy-atorvastatin-lactone / ortho-hydroxy-atorvastatin lactone, no gene assigned.
- 2-hydroxy S-ibuprofen-glucuronide [extracellular space] + H+ [extracellular space] => 2-hydroxy S-ibuprofen-glucuronide [cytosol] + H+ [cytosol]. Glucuronate transport in via proton symport (in),2-hydroxy S-ibuprofen-glucuronide, no gene assigned.
- 2-hydroxy-S-ibuprofen [cytosol] => 2-hydroxy-S-ibuprofen [extracellular space]. beta-glucuronidase reaction product export,2-hydroxy-S-ibuprofen, no gene assigned.
- 2-Hydroxy Carbamazepine Glucuronide [extracellular space] + H+ [extracellular space] => 2-Hydroxy Carbamazepine Glucuronide [cytosol] + H+ [cytosol]. Glucuronate transport in via proton symport 2-Hydroxy Carbamazepine Glucuronide, no gene assigned.
- 2-Hydroxycarbamazepine [cytosol] => 2-Hydroxycarbamazepine [extracellular space]. beta-glucuronidase reaction product export 2-Hydroxycarbamazepine, no gene assigned.
- 2-Hydroxymetronidazole Glucuronide [extracellular space] + H+ [extracellular space] => 2-Hydroxymetronidazole Glucuronide [cytosol] + H+ [cytosol]. Glucuronate transport in via proton symport 2-Hydroxymetronidazole Glucuronide, no gene assigned.
- 2-Hydroxymetronidazole [cytosol] => 2-Hydroxymetronidazole [extracellular space]. beta-glucuronidase reaction product export 2-Hydroxymetronidazole, no gene assigned.
- 3-hydroxy S-ibuprofen-glucuronide [extracellular space] + H+ [extracellular space] => 3-hydroxy S-ibuprofen-glucuronide [cytosol] + H+ [cytosol]. Glucuronate transport in via proton symport (in),3-hydroxy S-ibuprofen-glucuronide, no gene assigned.
- 3-hydroxy S-ibuprofen [cytosol] => 3-hydroxy S-ibuprofen [extracellular space]. beta-glucuronidase reaction product export,3-hydroxy S-ibuprofen, no gene assigned.
- 3-methoxy-acetaminophen [cytosol] => 3-methoxy-acetaminophen [extracellular space]. beta-glucuronidase reaction product export 3-methoxy-acetaminophen, no gene assigned.
- 3-Hydroxy Carbamazepine Glucuronide [extracellular space] + H+ [extracellular space] => 3-Hydroxy Carbamazepine Glucuronide [cytosol] + H+ [cytosol]. Glucuronate transport in via proton symport 3-Hydroxy Carbamazepine Glucuronide, no gene assigned.
- 3-Hydroxycarbamazepine [cytosol] => 3-Hydroxycarbamazepine [extracellular space]. beta-glucuronidase reaction product export 3-Hydroxycarbamazepine, no gene assigned.
- 3-Hydroxydesloratadine Glucuronide [extracellular space] + H+ [extracellular space] => 3-Hydroxydesloratadine Glucuronide [cytosol] + H+ [cytosol]. Glucuronate transport in via proton symport 3-Hydroxydesloratadine Glucuronide, no gene assigned.
- 3-Hydroxydesloratadine [cytosol] => 3-Hydroxydesloratadine [extracellular space]. beta-glucuronidase reaction product export 3-Hydroxydesloratadine, no gene assigned.
- 3-Hydroxy N-Desethylamiodarone Glucuronide (3-Hydroxy_MDEA_Glc) (M15) [extracellular space] + H+ [extracellular space] => 3-Hydroxy N-Desethylamiodarone Glucuronide (3-Hydroxy_MDEA_Glc) (M15) [cytosol] + H+ [cytosol]. Glucuronate transport in via proton symport 3-Hydroxy N-Desethylamiodarone Glucuronide (3-Hydroxy_MDEA_Glc) (M15), no gene assigned.
- 3-Hydroxy N-Desethylamiodarone (3-Hydroxy_MDEA) (M8) [cytosol] => 3-Hydroxy N-Desethylamiodarone (3-Hydroxy_MDEA) (M8) [extracellular space]. beta-glucuronidase reaction product export 3-Hydroxy N-Desethylamiodarone (3-Hydroxy_MDEA) (M8), no gene assigned.
- 3-Hydroxymorphinan O-Glucuronide [extracellular space] + H+ [extracellular space] => 3-Hydroxymorphinan O-Glucuronide [cytosol] + H+ [cytosol]. Glucuronate transport in via proton symport 3-Hydroxymorphinan O-Glucuronide, no gene assigned.
- 3-Hydroxymorphinan [cytosol] => 3-Hydroxymorphinan [extracellular space]. beta-glucuronidase reaction product export 3-Hydroxymorphinan, no gene assigned.
- 4-Dehydroxytempol 1-O-Glucuronide [extracellular space] + H+ [extracellular space] => 4-Dehydroxytempol 1-O-Glucuronide [cytosol] + H+ [cytosol]. Glucuronate transport in via proton symport 4-Dehydroxytempol 1-O-Glucuronide, no gene assigned.
- 4-Dehydroxytempol [cytosol] => 4-Dehydroxytempol [extracellular space]. beta-glucuronidase reaction product export 4-Dehydroxytempol, no gene assigned.
- 4-OH-midazolam-glucuronide [extracellular space] + H+ [extracellular space] => 4-OH-midazolam-glucuronide [cytosol] + H+ [cytosol]. Glucuronate transport in via proton symport 4-OH-midazolam-glucuronide, no gene assigned.
- 4-OH-midazolam [cytosol] => 4-OH-midazolam [extracellular space]. beta-glucuronidase reaction product export 4-OH-midazolam, no gene assigned.
- 4-Hydroxydiclofenac Glucuronide [extracellular space] + H+ [extracellular space] => 4-Hydroxydiclofenac Glucuronide [cytosol] + H+ [cytosol]. Glucuronate transport in via proton symport 4-Hydroxydiclofenac Glucuronide, no gene assigned.
- 4-Hydroxydiclofenac [cytosol] => 4-Hydroxydiclofenac [extracellular space]. beta-glucuronidase reaction product export 4-Hydroxydiclofenac, no gene assigned.
- 4-Hydroxybenzyl Ketoprofen Glucuronide [extracellular space] + H+ [extracellular space] => 4-Hydroxybenzyl Ketoprofen Glucuronide [cytosol] + H+ [cytosol]. Glucuronate transport in via proton symport 4-Hydroxybenzyl Ketoprofen Glucuronide, no gene assigned.
- 4-Hydroxybenzyl Ketoprofen [cytosol] => 4-Hydroxybenzyl Ketoprofen [extracellular space]. beta-glucuronidase reaction product export 4-Hydroxybenzyl Ketoprofen, no gene assigned.
- 4-Hydroxy Levamisole Glucuronide [extracellular space] + H+ [extracellular space] => 4-Hydroxy Levamisole Glucuronide [cytosol] + H+ [cytosol]. Glucuronate transport in via proton symport 4-Hydroxy Levamisole Glucuronide, no gene assigned.
- 4-Hydroxy Levamisole (M1) [cytosol] => 4-Hydroxy Levamisole (M1) [extracellular space]. beta-glucuronidase reaction product export 4-Hydroxy Levamisole (M1), no gene assigned.
- 4-Hydroxymethamphetamine Glucuronide [extracellular space] + H+ [extracellular space] => 4-Hydroxymethamphetamine Glucuronide [cytosol] + H+ [cytosol]. Glucuronate transport in via proton symport 4-Hydroxymethamphetamine Glucuronide, no gene assigned.
- 4-Hydroxymethamphetamine [cytosol] => 4-Hydroxymethamphetamine [extracellular space]. beta-glucuronidase reaction product export 4-Hydroxymethamphetamine, no gene assigned.
- 4-Hydroxypropranolol Glucuronide [extracellular space] + H+ [extracellular space] => 4-Hydroxypropranolol Glucuronide [cytosol] + H+ [cytosol]. Glucuronate transport in via proton symport 4-Hydroxypropranolol Glucuronide, no gene assigned.
- 4-Hydroxypropanolol [cytosol] => 4-Hydroxypropanolol [extracellular space]. beta-glucuronidase reaction product export 4-Hydroxypropanolol, no gene assigned.
- 4-Hydroxy Triazolam Glucuronide [extracellular space] + H+ [extracellular space] => 4-Hydroxy Triazolam Glucuronide [cytosol] + H+ [cytosol]. Glucuronate transport in via proton symport 4-Hydroxy Triazolam Glucuronide, no gene assigned.
- 4-Hydroxytriazolam [cytosol] => 4-Hydroxytriazolam [extracellular space]. beta-glucuronidase reaction product export 4-Hydroxytriazolam, no gene assigned.
- 4-Hydroxyvoriconazole Glucuronide [extracellular space] + H+ [extracellular space] => 4-Hydroxyvoriconazole Glucuronide [cytosol] + H+ [cytosol]. Glucuronate transport in via proton symport 4-Hydroxyvoriconazole Glucuronide, no gene assigned.
- 4-Hydroxyvoriconazole [cytosol] => 4-Hydroxyvoriconazole [extracellular space]. beta-glucuronidase reaction product export 4-Hydroxyvoriconazole, no gene assigned.
- 5-hydroxy-fluvastatin-glucuronide [extracellular space] + H+ [extracellular space] => 5-hydroxy-fluvastatin-glucuronide [cytosol] + H+ [cytosol]. Glucuronate transport in via proton symport 5-hydroxy-fluvastatin-glucuronide, no gene assigned.
- 5-hydroxy-fluvastatin [cytosol] => 5-hydroxy-fluvastatin [extracellular space]. beta-glucuronidase reaction product export 5-hydroxy-fluvastatin, no gene assigned.
- 5-Hydroxy-Sulfapyridine-O-Glucuronide [extracellular space] + H+ [extracellular space] => 5-Hydroxy-Sulfapyridine-O-Glucuronide [cytosol] + H+ [cytosol]. Glucuronate transport in via proton symport 5-Hydroxy-Sulfapyridine-O-Glucuronide, no gene assigned.
- 5-Hydroxy-Sulfapyridine [cytosol] => 5-Hydroxy-Sulfapyridine [extracellular space]. beta-glucuronidase reaction product export 5-Hydroxy-Sulfapyridine, no gene assigned.
- 6-beta-OH-gliclazide-glucuronide [extracellular space] + H+ [extracellular space] => 6-beta-OH-gliclazide-glucuronide [cytosol] + H+ [cytosol]. Glucuronate transport in via proton symport 6-beta-OH-gliclazide-glucuronide, no gene assigned.
- 6-beta-OH-gliclazide [cytosol] => 6-beta-OH-gliclazide [extracellular space]. beta-glucuronidase reaction product export 6-beta-OH-gliclazide, no gene assigned.
- 6-hydroxy-fluvastatin-glucuronide [extracellular space] + H+ [extracellular space] => 6-hydroxy-fluvastatin-glucuronide [cytosol] + H+ [cytosol]. Glucuronate transport in via proton symport 6-hydroxy-fluvastatin-glucuronide, no gene assigned.
- 6-hydroxy-fluvastatin [cytosol] => 6-hydroxy-fluvastatin [extracellular space]. beta-glucuronidase reaction product export 6-hydroxy-fluvastatin, no gene assigned.
- 7-beta-OH-gliclazide-glucuronide [extracellular space] + H+ [extracellular space] => 7-beta-OH-gliclazide-glucuronide [cytosol] + H+ [cytosol]. Glucuronate transport in via proton symport (in),7-beta-OH-gliclazide-glucuronide, no gene assigned.
- 7-beta-OH-gliclazide [cytosol] => 7-beta-OH-gliclazide [extracellular space]. beta-glucuronidase reaction product export,7-beta-OH-gliclazide, no gene assigned.
- 7-hydroxy-Efavirenz Glucuronide [extracellular space] + H+ [extracellular space] => 7-hydroxy-Efavirenz Glucuronide [cytosol] + H+ [cytosol]. Glucuronate transport in via proton symport 7-hydroxy-Efavirenz Glucuronide, no gene assigned.
- 7-hydroxy-Efavirenz [cytosol] => 7-hydroxy-Efavirenz [extracellular space]. beta-glucuronidase reaction product export 7-hydroxy-Efavirenz, no gene assigned.
- 8,14-Dihydroxyefavirenz Glucuronide [extracellular space] + H+ [extracellular space] => 8,14-Dihydroxyefavirenz Glucuronide [cytosol] + H+ [cytosol]. Glucuronate transport in via proton symport 8 14-Dihydroxyefavirenz Glucuronide, no gene assigned.
- 8,14-Dihydroxyefavirenz [cytosol] => 8,14-Dihydroxyefavirenz [extracellular space]. beta-glucuronidase reaction product export 8 14-Dihydroxyefavirenz, no gene assigned.
- 8-hydroxy-Efavirenz Glucuronide [extracellular space] + H+ [extracellular space] => 8-hydroxy-Efavirenz Glucuronide [cytosol] + H+ [cytosol]. Glucuronate transport in via proton symport 8-hydroxy-Efavirenz Glucuronide, no gene assigned.
- 8-hydroxy-Efavirenz [cytosol] => 8-hydroxy-Efavirenz [extracellular space]. beta-glucuronidase reaction product export 8-hydroxy-Efavirenz, no gene assigned.
- Acetaldehyde [extracellular space] <=> Acetaldehyde [cytosol]. Acetaldehyde Reversible Transport, no gene assigned. MetaNetX MNXR95212.
- N-acetyl-D-glucosamine [extracellular space] + H+ [extracellular space] => N-acetyl-D-glucosamine [cytosol] + H+ [cytosol]. N-acetylglucosamine transport via proton symport irreversible, no gene assigned.
- N-acetyl-D-glucosamine [extracellular space] + Phosphoenolpyruvate [cytosol] => N-acetyl-D-glucosamine 6-phosphate(2-) [cytosol] + Pyruvate [cytosol]. N-Acetyl-D-glucosamine transport via PEP:Pyr PTS (EC 2.7.1.69), encoded by SAG0357_RS116345 and unknown genes. MetaNetX MNXR81468.
- Acetaminophen glucuronide [extracellular space] + H+ [extracellular space] => Acetaminophen glucuronide [cytosol] + H+ [cytosol]. Glucuronate transport in via proton symport Acetaminophen glucuronide, no gene assigned.
- Acetaminophen Glucuronide [extracellular space] + H+ [extracellular space] => Acetaminophen Glucuronide [cytosol] + H+ [cytosol]. Glucuronate transport in via proton symport Acetaminophen Glucuronide, no gene assigned.
- acetaminophen/ paracetamol [cytosol] => acetaminophen/ paracetamol [extracellular space]. beta-glucuronidase reaction product export Acetaminophen, no gene assigned.
- N-acetylneuraminate [extracellular space] + ATP [cytosol] + H2O [cytosol] => N-acetylneuraminate [cytosol] + ADP [cytosol] + H+ [cytosol] + phosphate [cytosol]. N-acetylneuraminic acid uptake via ABC transporter, no gene assigned.
- (R)-Acetoin [extracellular space] <=> (R)-Acetoin [cytosol]. R acetoin diffusion, no gene assigned.
- Acetyl 4-Aminobenzoylglycine Glucuronide [extracellular space] + H+ [extracellular space] => Acetyl 4-Aminobenzoylglycine Glucuronide [cytosol] + H+ [cytosol]. Glucuronate transport in via proton symport Acetyl 4-Aminobenzoylglycine Glucuronide, no gene assigned.
- Acetyl 4-Aminobenzoylglycine [cytosol] => Acetyl 4-Aminobenzoylglycine [extracellular space]. beta-glucuronidase reaction product export Acetyl 4-Aminobenzoylglycine, no gene assigned.
- Acetate [extracellular space] <=> Acetate [cytosol]. acetate transporter, no gene assigned.
- Adenosylcobalamin [extracellular space] + ATP [cytosol] + H2O [cytosol] => Adenosylcobalamin [cytosol] + ADP [cytosol] + H+ [cytosol] + phosphate [cytosol]. Adenosylcobalamin transport via ABC system, encoded by 1154948.3.791_58.peg. MetaNetX MNXR79875.
- L-alanyl-L-aspartate [extracellular space] + ATP [cytosol] + H2O [cytosol] => ADP [cytosol] + L-alanyl-L-aspartate [cytosol] + H+ [cytosol] + phosphate [cytosol]. L-alanyl-L-aspartate transport via ABC system, encoded by SAG0357_RS120350 or (SAG0357_RS120360 or SAG0357_RS111735) or (SAG0357_RS120355 or SAG0357_RS111730) or (SAG0357_RS111860 or SAG0357_RS120370). MetaNetX MNXR66728.
- L-alanyl-L-glutamine [extracellular space] + ATP [cytosol] + H2O [cytosol] => ADP [cytosol] + L-alanyl-L-glutamine [cytosol] + H+ [cytosol] + phosphate [cytosol]. L-alanyl-L-glutamine transport via ABC system, encoded by SAG0357_RS120350 or (SAG0357_RS120360 or SAG0357_RS111735) or (SAG0357_RS120355 or SAG0357_RS111730) or (SAG0357_RS120370 or SAG0357_RS111860). MetaNetX MNXR66733.
- L-alanyl-L-glutamate [extracellular space] + ATP [cytosol] + H2O [cytosol] => ADP [cytosol] + L-alanyl-L-glutamate [cytosol] + H+ [cytosol] + phosphate [cytosol]. L-alanyl-L-glutamate transport via ABC system, encoded by SAG0357_RS120350 or (SAG0357_RS111735 or SAG0357_RS120360) or (SAG0357_RS111730 or SAG0357_RS120355) or (SAG0357_RS120370 or SAG0357_RS111860). MetaNetX MNXR27782.
- L-alanylglycine [extracellular space] + ATP [cytosol] + H2O [cytosol] => ADP [cytosol] + L-alanylglycine [cytosol] + H+ [cytosol] + phosphate [cytosol]. L-alanylglycine transport via ABC system, encoded by SAG0357_RS120350 or (SAG0357_RS111735 or SAG0357_RS120360) or (SAG0357_RS111730 or SAG0357_RS120355) or (SAG0357_RS120370 or SAG0357_RS111860). MetaNetX MNXR66734.
- L-alanyl-L-histidine [extracellular space] + ATP [cytosol] + H2O [cytosol] => ADP [cytosol] + L-alanyl-L-histidine [cytosol] + H+ [cytosol] + phosphate [cytosol]. L-alanyl-L-histidine transport via ABC system, encoded by SAG0357_RS120350 or (SAG0357_RS120360 or SAG0357_RS111735) or (SAG0357_RS120355 or SAG0357_RS111730) or (SAG0357_RS120370 or SAG0357_RS111860). MetaNetX MNXR66735.
- L-alanyl-L-leucine [extracellular space] + ATP [cytosol] + H2O [cytosol] => ADP [cytosol] + L-alanyl-L-leucine [cytosol] + H+ [cytosol] + phosphate [cytosol]. L-alanyl-L-leucine transport via ABC system, encoded by SAG0357_RS120350 or (SAG0357_RS111735 or SAG0357_RS120360) or (SAG0357_RS111730 or SAG0357_RS120355) or (SAG0357_RS120370 or SAG0357_RS111860). MetaNetX MNXR66736.
- L-alanyl-L-threonine [extracellular space] + ATP [cytosol] + H2O [cytosol] => ADP [cytosol] + L-alanyl-L-threonine [cytosol] + H+ [cytosol] + phosphate [cytosol]. L-alanyl-L-threonine transport via ABC system, encoded by SAG0357_RS120350 or (SAG0357_RS120360 or SAG0357_RS111735) or (SAG0357_RS120355 or SAG0357_RS111730) or (SAG0357_RS111860 or SAG0357_RS120370). MetaNetX MNXR79909.
- L-alanine [extracellular space] + H+ [extracellular space] <=> L-alanine [cytosol] + H+ [cytosol]. L-Alanine Reversible Transport via Proton Symport, no gene assigned. MetaNetX MNXR95704.
- 4-Hydroxyalprazolam Glucuronide [extracellular space] + H+ [extracellular space] => 4-Hydroxyalprazolam Glucuronide [cytosol] + H+ [cytosol]. Glucuronate transport in via proton symport 4-Hydroxyalprazolam Glucuronide, no gene assigned.
- 4-Hydroxyalprazolam [cytosol] => 4-Hydroxyalprazolam [extracellular space]. beta-glucuronidase reaction product export 4-Hydroxyalprazolam, no gene assigned.
- Alpha-Hydroxyalprazolam Glucuronide [extracellular space] + H+ [extracellular space] => Alpha-Hydroxyalprazolam Glucuronide [cytosol] + H+ [cytosol]. Glucuronate transport in via proton symport Alpha-Hydroxyalprazolam Glucuronide, no gene assigned.
- Alpha-Hydroxyalprazolam [cytosol] => Alpha-Hydroxyalprazolam [extracellular space]. beta-glucuronidase reaction product export Alpha-Hydroxyalprazolam, no gene assigned.
- Desmethylalfentanil Glucuronide (AM14 Glucuronide) [extracellular space] + H+ [extracellular space] => Desmethylalfentanil Glucuronide (AM14 Glucuronide) [cytosol] + H+ [cytosol]. Glucuronate transport in via proton symport Desmethylalfentanil Glucuronide (AM14 Glucuronide), no gene assigned.
- Desmethylalfentanil (AM14) [cytosol] => Desmethylalfentanil (AM14) [extracellular space]. beta-glucuronidase reaction product export Desmethylalfentanil (AM14), no gene assigned.
- AM1c (cyclosporine) [cytosol] => AM1c (cyclosporine) [extracellular space]. beta-glucuronidase reaction product export AM1c (cyclosporine), no gene assigned.
- AM1c-glucuronide (cyclosporine) [extracellular space] + H+ [extracellular space] => AM1c-glucuronide (cyclosporine) [cytosol] + H+ [cytosol]. Glucuronate transport in via proton symport AM1c-glucuronide (cyclosporine), no gene assigned.
- N-(4-Hydroxyphenyl)Propanamide Glucuronide (AM5 Glucuronide) [extracellular space] + H+ [extracellular space] => N-(4-Hydroxyphenyl)Propanamide Glucuronide (AM5 Glucuronide) [cytosol] + H+ [cytosol]. Glucuronate transport in via proton symport N-(4-Hydroxyphenyl)Propanamide Glucuronide (AM5 Glucuronide), no gene assigned.
- N-(4-Hydroxyphenyl)Propanamide (AM5) [cytosol] => N-(4-Hydroxyphenyl)Propanamide (AM5) [extracellular space]. beta-glucuronidase reaction product export N-(4-Hydroxyphenyl)Propanamide (AM5), no gene assigned.
- Desmethylnoralfentanil Glucuronide (AM6 Glucuronide) [extracellular space] + H+ [extracellular space] => Desmethylnoralfentanil Glucuronide (AM6 Glucuronide) [cytosol] + H+ [cytosol]. Glucuronate transport in via proton symport Desmethylnoralfentanil Glucuronide (AM6 Glucuronide), no gene assigned.
- Desmethylnoralfentanil (AM6) [cytosol] => Desmethylnoralfentanil (AM6) [extracellular space]. beta-glucuronidase reaction product export Desmethylnoralfentanil (AM6), no gene assigned.
- Carboxylamiodarone Glucuronide (M19) [extracellular space] + H+ [extracellular space] => Carboxylamiodarone Glucuronide (M19) [cytosol] + H+ [cytosol]. Glucuronate transport in via proton symport Carboxylamiodarone Glucuronide (M19), no gene assigned.
- Carboxylamiodarone (M12) [cytosol] => Carboxylamiodarone (M12) [extracellular space]. beta-glucuronidase reaction product export Carboxylamiodarone (M12), no gene assigned.
- Amiodarone Glucuronide (M16) [extracellular space] + H+ [extracellular space] => Amiodarone Glucuronide (M16) [cytosol] + H+ [cytosol]. Glucuronate transport in via proton symport Amiodarone Glucuronide (M16), no gene assigned.
- Amiodarone [cytosol] => Amiodarone [extracellular space]. beta-glucuronidase reaction product export Amiodarone, no gene assigned.
- Amantadine M6 Glucuronide [extracellular space] + H+ [extracellular space] => Amantadine M6 Glucuronide [cytosol] + H+ [cytosol]. Glucuronate transport in via proton symport Amantadine M6 Glucuronide, no gene assigned.
- Oxidation Product Of M3 M6 [cytosol] => Oxidation Product Of M3 M6 [extracellular space]. beta-glucuronidase reaction product export Oxidation Product Of M3 M6, no gene assigned.
- 4-Aminobenzoylglycine Glucuronide [extracellular space] + H+ [extracellular space] => 4-Aminobenzoylglycine Glucuronide [cytosol] + H+ [cytosol]. Glucuronate transport in via proton symport 4-Aminobenzoylglycine Glucuronide, no gene assigned.
- 4-Aminobenzoylglycine [cytosol] => 4-Aminobenzoylglycine [extracellular space]. beta-glucuronidase reaction product export 4-Aminobenzoylglycine, no gene assigned.
- Arbutin [extracellular space] + Phosphoenolpyruvate [cytosol] => Arbutin 6-phosphate [cytosol] + Pyruvate [cytosol]. arbutin transport via PEP:Pyr PTS, encoded by (SAG0357_RS116495 or SAG0357_RS113795) and (SAG0357_RS113795 or SAG0357_RS116495) and SAG0357_RS116345 and (SAG0357_RS113795 or SAG0357_RS116495) and unknown gene. MetaNetX MNXR27756.
- L-arabinose [extracellular space] + ATP [cytosol] + H2O [cytosol] => ADP [cytosol] + L-arabinose [cytosol] + H+ [cytosol] + phosphate [cytosol]. L-arabinose transport via ABC system (EC 3.6.3.17), encoded by unknown genes and SAG0357_RS117720) or SAG0357_RS114235. MetaNetX MNXR774.
- L-arginine [extracellular space] + ATP [cytosol] + H2O [cytosol] => ADP [cytosol] + L-arginine [cytosol] + H+ [cytosol] + phosphate [cytosol]. L-arginine transport via ABC system (EC 3.6.3.21), encoded by 1154948.3.11_30.peg. MetaNetX MNXR785.
- L-arginine [extracellular space] + Ornithine [cytosol] <=> L-arginine [cytosol] + Ornithine [extracellular space]. Y+Lat2 Utilized Transport, encoded by 1154948.3.1476.peg or 1154948.3.1542.peg. MetaNetX MNXR30738.
- L-arginine [extracellular space] + H+ [extracellular space] => L-arginine [cytosol] + H+ [cytosol]. L arginine transport in via proton symport, no gene assigned. MetaNetX MNXR786.
- Arsenobetaine [extracellular space] + ATP [cytosol] + H2O [cytosol] => ADP [cytosol] + Arsenobetaine [cytosol] + H+ [cytosol] + phosphate [cytosol]. arsenobetaine transport in via ABC system, encoded by SAG0357_RS114565 and SAG0357_RS114565 and SAG0357_RS114560. MetaNetX MNXR79898.
- Arsenobetaine [extracellular space] + H+ [extracellular space] <=> Arsenobetaine [cytosol] + H+ [cytosol]. arsenobetaine transport in via proton symport, encoded by SAG0357_RS118440. MetaNetX MNXR79899.
- L-asparagine [extracellular space] + H+ [extracellular space] <=> L-asparagine [cytosol] + H+ [cytosol]. L-asparagine reversible transport via proton symport, no gene assigned. MetaNetX MNXR849.
- L-aspartate [extracellular space] + H+ [extracellular space] <=> L-aspartate [cytosol] + H+ [cytosol]. L-aspartate reversible transport via proton symport, no gene assigned. MetaNetX MNXR873.
- atorvastatin-acid [cytosol] => atorvastatin-acid [extracellular space]. beta-glucuronidase reaction product export atorvastatin-acid, no gene assigned.
- atorvastatin-acyl-glucuronide / G2 [extracellular space] + H+ [extracellular space] => atorvastatin-acyl-glucuronide / G2 [cytosol] + H+ [cytosol]. Glucuronate transport in via proton symport atorvastatin-acyl-glucuronide / G2, no gene assigned.
- atorvastatin-ether-glucuronide -G1 [extracellular space] + H+ [extracellular space] => atorvastatin-ether-glucuronide -G1 [cytosol] + H+ [cytosol]. Glucuronate transport in via proton symport atorvastatin-ether-glucuronide -G1, no gene assigned.
- atorvastatin-lactone-ether-glucuronide / G3 [extracellular space] + H+ [extracellular space] => atorvastatin-lactone-ether-glucuronide / G3 [cytosol] + H+ [cytosol]. Glucuronate transport in via proton symport atorvastatin-lactone-ether-glucuronide / G3, no gene assigned.
- atorvastatin-lactone [cytosol] => atorvastatin-lactone [extracellular space]. beta-glucuronidase reaction product export atorvastatin-lactone, no gene assigned.
- Bis-(P-Hydroxy-Phenyl)-Pyridyl-2-Methane Glucuronide [extracellular space] + H+ [extracellular space] => Bis-(P-Hydroxy-Phenyl)-Pyridyl-2-Methane Glucuronide [cytosol] + H+ [cytosol]. Glucuronate transport in via proton symport Bis-(P-Hydroxy-Phenyl)-Pyridyl-2-Methane Glucuronide, no gene assigned.
- (Bis-(P-Hydroxyphenyl)-Pyridyl-2-Methane [cytosol] => (Bis-(P-Hydroxyphenyl)-Pyridyl-2-Methane [extracellular space]. beta-glucuronidase reaction product export (Bis-(P-Hydroxyphenyl)-Pyridyl-2-Methane, no gene assigned.
- BILR 355 [cytosol] => BILR 355 [extracellular space]. beta-glucuronidase reaction product export BILR 355, no gene assigned.
- BILR M10 [extracellular space] + H+ [extracellular space] => BILR M10 [cytosol] + H+ [cytosol]. Glucuronate transport in via proton symport BILR M10, no gene assigned.
- BILR M12 [extracellular space] + H+ [extracellular space] => BILR M12 [cytosol] + H+ [cytosol]. Glucuronate transport in via proton symport BILR M12, no gene assigned.
- BILR M14 [cytosol] => BILR M14 [extracellular space]. beta-glucuronidase reaction product export BILR M14, no gene assigned.
- BILR M15 [extracellular space] + H+ [extracellular space] => BILR M15 [cytosol] + H+ [cytosol]. Glucuronate transport in via proton symport BILR M15, no gene assigned.
- BILR M16 [extracellular space] + H+ [extracellular space] => BILR M16 [cytosol] + H+ [cytosol]. Glucuronate transport in via proton symport BILR M16, no gene assigned.
- BILR M7 [cytosol] => BILR M7 [extracellular space]. beta-glucuronidase reaction product export BILR M7, no gene assigned.
- Bosentan Glucuronide [extracellular space] + H+ [extracellular space] => Bosentan Glucuronide [cytosol] + H+ [cytosol]. Glucuronate transport in via proton symport Bosentan Glucuronide, no gene assigned.
- Bosentan [cytosol] => Bosentan [extracellular space]. beta-glucuronidase reaction product export Bosentan, no gene assigned.
- ATP [cytosol] + Biotin [extracellular space] + H2O [cytosol] => ADP [cytosol] + Biotin [cytosol] + H+ [cytosol] + phosphate [cytosol]. Biotin transport via ABC system, encoded by 1154948.3.606_16.peg. MetaNetX MNXR27598.
- Benzoic Acid Glucuronide [extracellular space] + H+ [extracellular space] => Benzoic Acid Glucuronide [cytosol] + H+ [cytosol]. Glucuronate transport in via proton symport Benzoic Acid Glucuronide, no gene assigned.
- benzoate [cytosol] => benzoate [extracellular space]. beta-glucuronidase reaction product export Benzoate, no gene assigned.
- S-carboxy ibuprofen glucuronide [extracellular space] + H+ [extracellular space] => S-carboxy ibuprofen glucuronide [cytosol] + H+ [cytosol]. Glucuronate transport in via proton symport (in),S-carboxy ibuprofen glucuronide, no gene assigned.
- S-carboxy ibuprofen [cytosol] => S-carboxy ibuprofen [extracellular space]. beta-glucuronidase reaction product export,S-carboxy ibuprofen, no gene assigned.
- calcium(2+) [extracellular space] + H+ [cytosol] => calcium(2+) [cytosol] + H+ [extracellular space]. Calcium transport via proton antiport, irreversible, no gene assigned. MetaNetX MNXR1036.
- Carbamazepine Glucuronide [extracellular space] + H+ [extracellular space] => Carbamazepine Glucuronide [cytosol] + H+ [cytosol]. Glucuronate transport in via proton symport Carbamazepine Glucuronide, no gene assigned.
- Carbamazepine [cytosol] => Carbamazepine [extracellular space]. beta-glucuronidase reaction product export Carbamazepine, no gene assigned.
- CD6168 Glucuronide [extracellular space] + H+ [extracellular space] => CD6168 Glucuronide [cytosol] + H+ [cytosol]. Glucuronate transport in via proton symport CD6168 Glucuronide, no gene assigned.
- CD6168 [cytosol] => CD6168 [extracellular space]. beta-glucuronidase reaction product export CD6168, no gene assigned.
- cellobiose [extracellular space] + Phosphoenolpyruvate [cytosol] => 6-Phospho-beta-D-glucosyl-(1,4)-D-glucose [cytosol] + Pyruvate [cytosol]. cellobiose transport via PEPPyr PTS, encoded by (SAG0357_RS113575 and SAG0357_RS113565) or SAG0357_RS113570. MetaNetX MNXR66727.
- ATP [cytosol] + L-cysteinylglycine [extracellular space] + H2O [cytosol] => ADP [cytosol] + L-cysteinylglycine [cytosol] + H+ [cytosol] + phosphate [cytosol]. L-cysteinylglycine transport via ABC system, encoded by SAG0357_RS120350 or (SAG0357_RS111735 or SAG0357_RS120360) or (SAG0357_RS111730 or SAG0357_RS120355) or (SAG0357_RS111860 or SAG0357_RS120370). MetaNetX MNXR1130.
- Chloramphenicol 3-Glucuronide [extracellular space] + H+ [extracellular space] => Chloramphenicol 3-Glucuronide [cytosol] + H+ [cytosol]. Glucuronate transport in via proton symport Chloramphenicol 3-Glucuronide, no gene assigned.
- ATP [cytosol] + Choline [extracellular space] + H2O [cytosol] => ADP [cytosol] + Choline [cytosol] + H+ [cytosol] + phosphate [cytosol]. choline transport via ABC system, encoded by SAG0357_RS115310 and SAG0357_RS115295 and SAG0357_RS115305 and SAG0357_RS115300. MetaNetX MNXR1145.
- ATP [cytosol] + Choline sulfate [extracellular space] + H2O [cytosol] => ADP [cytosol] + Choline sulfate [cytosol] + H+ [cytosol] + phosphate [cytosol]. Choline ABC transport, encoded by SAG0357_RS115310 and SAG0357_RS115295 and SAG0357_RS115300 and SAG0357_RS115305. MetaNetX MNXR1157.
- Carboxycelecoxib Glucuronide [extracellular space] + H+ [extracellular space] => Carboxycelecoxib Glucuronide [cytosol] + H+ [cytosol]. Glucuronate transport in via proton symport Carboxycelecoxib Glucuronide, no gene assigned.
- Carboxycelecoxib [cytosol] => Carboxycelecoxib [extracellular space]. beta-glucuronidase reaction product export Carboxycelecoxib, no gene assigned.
- Celecoxib Glucuronide [extracellular space] + H+ [extracellular space] => Celecoxib Glucuronide [cytosol] + H+ [cytosol]. Glucuronate transport in via proton symport Celecoxib Glucuronide, no gene assigned.
- Celecoxib [cytosol] => Celecoxib [extracellular space]. beta-glucuronidase reaction product export Celecoxib, no gene assigned.
- Clopidogrel Carboxylic Acid [cytosol] => Clopidogrel Carboxylic Acid [extracellular space]. beta-glucuronidase reaction product export Clopidogrel Carboxylic Acid, no gene assigned.
- Clopidogrel Acyl-Beta-D-Glucuronide [extracellular space] + H+ [extracellular space] => Clopidogrel Acyl-Beta-D-Glucuronide [cytosol] + H+ [cytosol]. Glucuronate transport in via proton symport Clopidogrel Acyl-Beta-D-Glucuronide, no gene assigned.
- CO2 [extracellular space] <=> CO2 [cytosol]. CO2 Transporter via Diffusion, no gene assigned. MetaNetX MNXR96810.
- Co2+ [cytosol] <=> Co2+ [extracellular space]. cobalt transport in/out via permease (no H+), encoded by SAG0357_RS116005 or SAG0357_RS117625 or SAG0357_RS119365. MetaNetX MNXR82021.
- ATP [cytosol] + L-Carnitine [extracellular space] + H2O [cytosol] => ADP [cytosol] + L-Carnitine [cytosol] + H+ [cytosol] + phosphate [cytosol]. L-carnitine transport via ABC system, encoded by SAG0357_RS115300 and SAG0357_RS115305 and SAG0357_RS115310 and SAG0357_RS115295. MetaNetX MNXR93923.
- cerivastatin-M1 [cytosol] => cerivastatin-M1 [extracellular space]. beta-glucuronidase reaction product export cerivastatin-M1, no gene assigned.
- cerivastatin-M23 [cytosol] => cerivastatin-M23 [extracellular space]. beta-glucuronidase reaction product export cerivastatin-M23, no gene assigned.
- ATP [cytosol] + crotonobetaine [extracellular space] + H2O [cytosol] => ADP [cytosol] + crotonobetaine [cytosol] + H+ [cytosol] + phosphate [cytosol]. Crotono-betaine ABC transport, encoded by SAG0357_RS114560 and SAG0357_RS114565 and SAG0357_RS114565. MetaNetX MNXR1315.
- cerivastatin-M1-glucuronide [extracellular space] + H+ [extracellular space] => cerivastatin-M1-glucuronide [cytosol] + H+ [cytosol]. Glucuronate transport in via proton symport cerivastatin-M1-glucuronide, no gene assigned.
- cerivastatin-M23-glucuronide [extracellular space] + H+ [extracellular space] => cerivastatin-M23-glucuronide [cytosol] + H+ [cytosol]. Glucuronate transport in via proton symport cerivastatin-M23-glucuronide, no gene assigned.
- ATP [cytosol] + L-cysteine [extracellular space] + H2O [cytosol] => ADP [cytosol] + L-cysteine [cytosol] + H+ [cytosol] + phosphate [cytosol]. L-cysteine transport via ABC system (EC 3.6.3.21), encoded by 1154948.3.1389_19.peg or 1154948.3.1390_20.peg or 1154948.3.303_19.peg. MetaNetX MNXR1366.
- Deaminated Amiodarone Glucuronide (M14) [extracellular space] + H+ [extracellular space] => Deaminated Amiodarone Glucuronide (M14) [cytosol] + H+ [cytosol]. Glucuronate transport in via proton symport Deaminated Amiodarone Glucuronide (M14), no gene assigned.
- Deaminated Amiodarone (M5) [cytosol] => Deaminated Amiodarone (M5) [extracellular space]. beta-glucuronidase reaction product export Deaminated Amiodarone (M5), no gene assigned.
- Diacetyl [cytosol] + H+ [extracellular space] => Diacetyl [extracellular space] + H+ [cytosol]. diacetyl transport out via proton antiport, no gene assigned.

Subsystem: Transport, extracellular